Nicotinate and nicotinamide metabolism in Levilactobacillus zymae
Subsystem of Lactobacillus zymae strain ACA-DC 3411 (Tjmoutinho/Lactobacillus), a genome-scale metabolic model of Levilactobacillus zymae. It holds 13 reactions and 16 genes.
The model file names no subsystems; reactions are grouped by the subsystem or pathway that their identifiers have in BiGG, VMH, KEGG or MetaCyc, so a group may be only a fragment of its pathway.

- NAD + NADPH <=> NADH + NADP in the cytosol. NADPH:NAD+ oxidoreductase (B-specific) (EC 1.6.1.1, 1.6.1.2, 1.6.1.3), encoded by (267363_._3_._peg_._2094 or 267363_._3_._peg_._2095) or 267363_._3_._peg_._2093.
- ATP + NAD <=> NADP + ADP + H+ in the cytosol. ATP:NAD+ 2'-phosphotransferase (EC 2.7.1.23), encoded by 267363_._3_._peg_._964.
- H2O + Nicotinate ribonucleotide => Phosphate + Nicotinate D-ribonucleoside in the cytosol. Nicotinate D-ribonucleotide phosphohydrolase (EC 3.1.3.5), encoded by 267363_._3_._peg_._165 or 267363_._3_._peg_._454.
- Phosphate + Nicotinate D-ribonucleoside <=> H+ + Niacin + Ribose 1-phosphate in the cytosol. Nicotinate D-ribonucleoside:orthophosphate ribosyltransferase (EC 2.4.2.1), encoded by 267363_._3_._peg_._834.
- PPi + Nicotinate ribonucleotide <=> PRPP + Niacin in the cytosol. Nicotinate D-ribonucleotide:diphosphate phosphoribosyltransferase (EC 2.4.2.11), encoded by 267363_._3_._peg_._593.
- H+ + PRPP + Quinolinate => CO2 + PPi + Nicotinate ribonucleotide in the cytosol. Nicotinate-nucleotide:pyrophosphate phosphoribosyltransferase (carboxylating) (EC 2.4.2.19), encoded by 267363_._3_._peg_._2311 or 267363_._3_._peg_._810.
- ATP + Nicotinate ribonucleotide <=> PPi + Deamido-NAD in the cytosol. ATP:nicotinamide-nucleotide adenylyltransferase (EC 2.7.7.1, 2.7.7.18), encoded by 267363_._3_._peg_._1512 or 267363_._3_._peg_._1512.
- ATP + NH3 + Deamido-NAD => NAD + PPi + AMP + 2 H+ in the cytosol. deamido-NAD+:ammonia ligase (AMP-forming) (EC 6.3.1.5, 6.3.5.1), encoded by 267363_._3_._peg_._594.
- Phosphate + N-Ribosylnicotinamide <=> H+ + Nicotinamide + Ribose 1-phosphate in the cytosol. N-Ribosylnicotinamide:orthophosphate ribosyltransferase (EC 2.4.2.1), encoded by 267363_._3_._peg_._834 or 267363_._3_._peg_._1926.
- H2O + Nicotinamide => NH3 + Niacin in the cytosol. Nicotinamide amidohydrolase (EC 3.5.1.19, 3.5.1.4), encoded by 267363_._3_._peg_._203.
- H2O + Nicotinamide ribonucleotide => Phosphate + N-Ribosylnicotinamide in the cytosol. Nicotinamide ribonucleotide phosphohydrolase (EC 3.1.3.5), encoded by 267363_._3_._peg_._165 or 267363_._3_._peg_._454.
- ATP + N-Ribosylnicotinamide <=> ADP + H+ + Nicotinamide ribonucleotide in the cytosol. ATP:N-ribosylnicotinamide 5'-phosphotransferase (EC 2.7.1.22), encoded by 267363_._3_._peg_._1123 or 267363_._3_._peg_._2494.
- ATP + Nicotinamide ribonucleotide <=> NAD + PPi in the cytosol. ATP:nicotinamide-nucleotide adenylyltransferase (EC 2.7.7.1, 2.7.7.18), encoded by 267363_._3_._peg_._1512.

Genes: 267363_._3_._peg_._165, 267363_._3_._peg_._454, 267363_._3_._peg_._2311, 267363_._3_._peg_._810, 267363_._3_._peg_._203, 267363_._3_._peg_._1512, 267363_._3_._peg_._834, 267363_._3_._peg_._1926, 267363_._3_._peg_._2094, 267363_._3_._peg_._2095, 267363_._3_._peg_._2093, 267363_._3_._peg_._593, 267363_._3_._peg_._1123, 267363_._3_._peg_._2494, 267363_._3_._peg_._964, 267363_._3_._peg_._594